AGORA2 Mycobacterium abscessus 3A 0731: Beta-alanine metabolism
Organism: Mycobacterium abscessus 3A 0731
5 reactions and 12 genes.
Reactions are grouped by the subsystem they have in other AGORA2 strains.

1. Aminobutyraldehyde Dehydrogenase, EC 1.2.1.-, 1.2.1.19, 1.2.1.3
   4-Aminobutanal + H2O + NAD+ → 4-Aminobutanoate + 2 H+ + NADH  (cytoplasm)
   Genes: HJ74_RS22815 or HJ74_RS02780 or HJ74_RS20870 or HJ74_RS11125 or HJ74_RS22085 or HJ74_RS02195 or HJ74_RS04495 or HJ74_RS11685 or HJ74_RS22845 or HJ74_RS04160

2. 4-Aminobutyraldehyde:nad[c]+ oxidoreductase, EC 1.2.1.3
   4-Aminobutanal + H2O + NADP+ ⇌ 4-Aminobutanoate + 2 H+ + NADPH  (cytoplasm)
   Genes: HJ74_RS22085 or HJ74_RS02195 or HJ74_RS11685 or HJ74_RS04495 or HJ74_RS22815 or HJ74_RS02780 or HJ74_RS20870 or HJ74_RS11125

3. Aspartate 1-Decarboxylase, EC 4.1.1.11, 4.1.1.15
   L-aspartate + H+ → beta-alanine + CO2  (cytoplasm)
   Genes: 1001718.3.457.peg

4. B-alanine-pyruvate aminotransferase, EC 2.6.1.18
   beta-alanine + Pyruvate ⇌ L-alanine + 3-oxopropanoate  (cytoplasm)
   Genes: HJ74_RS08880

5. Beta-Aminopropion Aldehyde:NAD+ Oxidoreductase
   beta-Aminopropion aldehyde + H2O + NAD+ → beta-alanine + 2 H+ + NADH  (cytoplasm)
   Genes: HJ74_RS02195 or HJ74_RS04495 or HJ74_RS11685 or HJ74_RS22085 or HJ74_RS11125 or HJ74_RS20870 or HJ74_RS02780 or HJ74_RS22815